Glutathione metabolism in Nitrosospira multiformis ATCC 25196
Subsystem of KBase model GCF_000196355.1, a genome-scale metabolic model of Nitrosospira multiformis ATCC 25196. It holds 3 reactions and 4 genes.
The model file names no subsystems; reactions are grouped by the subsystem or pathway that their identifiers have in BiGG, VMH, KEGG or MetaCyc, so a group may be only a fragment of its pathway.

reaction | equation | compartment | EC | gene rule | PMID
rxn00650_c0: L-cysteinylglycine dipeptidase | H2O + Cys-Gly ⇌ Glycine + L-Cysteine | cytosol | 3.4.11.1, 3.4.11.2, 3.4.11.23 | NMUL_RS13710 or NMUL_RS03940 or NMUL_RS11295 or NMUL_RS11295 | -
rxn00351_c0: gamma-L-Glutamyl-L-cysteine:glycine ligase (ADP-forming) | ATP + Glycine + gamma-Glutamylcysteine → ADP + Phosphate + GSH + H+ | cytosol | 6.3.2.3 | NMUL_RS01130 | -
rxn00350_c0: glutathione gamma-glutamylaminopeptidase | L-Glutamate + Cys-Gly → H2O + GSH | cytosol | 2.3.2.2, 3.4.19.13 | - | -